BPE_RA10 (Devlin-Moyer/macaw): formaldehyde assimilation I (serine pathway)
Organism: an organism or community that the file does not name
5 reactions and 5 genes.

1. glycerate 2-kinase (GKI-RXN), EC 2.7.1.165
   ATP + D-glycerate → 2-phospho-D-glycerate + ADP + H+  (system)
   Genes: BP3332

2. enolase;phosphoglycerate enolase;phosphopyruvate hydratase (2PGADEHYDRAT-RXN), EC 4.2.1.11
   2-phospho-D-glycerate ⇌ phosphoenolpyruvate + H2O  (system)
   Genes: BP2386

3. 2,3-bisphosphoglycerate-dependent phosphoglycerate mutase (RXN-15513), EC 5.4.2.11
   2-phospho-D-glycerate ⇌ 3-phospho-D-glycerate  (system)
   Genes: BP0607

4. malate dehydrogenase;malate dehydrogenase (NAD);malate dehydrogenase (NAD-linked) (MALATE-DEH-RXN), EC 1.1.1.37
   (S)-malate + NAD+ ⇌ NADH + oxaloacetate + H+  (system)
   Genes: BP2365

5. 5,10-methylenetetrahydrofolate:glycine hydroxymethyltransferase;serine hydroxymethyltransferase (GLYOHMETRANS-RXN), EC 2.1.2.1
   L-serine + H4PteGlun ⇌ glycine + (-)CH2H4folate + H2O  (system)
   Genes: BP2952

Genes: BP3332, BP2365, BP2952, BP2386, BP0607